allWorkspace (diCenzo-GC/Tn-Core): Terpenoid backbone biosynthesis
Organism: an organism or community that the file does not name
11 reactions and 5 genes.
The model file names no subsystems; reactions are grouped by the subsystem or pathway that their identifiers have in BiGG, VMH, KEGG or MetaCyc, so a group may be only a fragment of its pathway.

1. isopentenyl-diphosphate:NAD(P)+ oxidoreductase, EC 1.17.1.2
   H+ + NADPH + 1-Hydroxy-2-methyl-2-butenyl 4-diphosphate → H2O + NADP + Isopentenyldiphosphate  (cytosol)
   Genes: smc00016
   Note: PROTEIN_ASSOCIATION:ispH;KEGG_RID:R05884;PROTEIN_CLASS:1.17.1.2

2. Geranyl-diphosphate:isopentenyl-diphosphate geranyltrans-transferase, EC 2.5.1.10
   Isopentenyldiphosphate + Geranyldiphosphate → PPi + Farnesyldiphosphate  (cytosol)
   Genes: smc03884
   Note: PROTEIN_ASSOCIATION:ispA;KEGG_RID:R02003;PROTEIN_CLASS:2.5.1.1

3. Hexaprenyl-pyrophosphate-synthase, EC 2.5.1.83
   3 Isopentenyldiphosphate + Farnesyldiphosphate → 3 PPi + all-trans-Hexaprenyl diphosphate  (cytosol)
   Genes: unknown gene
   Note: PROTEIN_ASSOCIATION:Unknown

4. Dimethylallyl-diphosphate:isopentenyl-diphosphate, EC 2.5.1.1
   Isopentenyldiphosphate + DMAPP → PPi + Geranyldiphosphate  (cytosol)
   Genes: smc03884
   Note: PROTEIN_ASSOCIATION:ispA;KEGG_RID:R01658;PROTEIN_CLASS:2.5.1.1

5. dimethyallyl diphosphate:NADP+ oxidoreductase, EC 1.17.1.2
   H+ + NADPH + 1-Hydroxy-2-methyl-2-butenyl 4-diphosphate → H2O + NADP + DMAPP  (cytosol)
   Genes: smc00016
   Note: PROTEIN_ASSOCIATION:ispH;KEGG_RID:R07219;PROTEIN_CLASS:1.17.1.2

6. 1-Deoxy-D-xylulose-5-phosphate isomeroreductase, EC 1.1.1.267
   NADP + 2-C-methyl-D-erythritol4-phosphate ⇌ H+ + NADPH + 1-deoxy-D-xylulose5-phosphate  (cytosol)
   Genes: smc03105
   Note: PROTEIN_ASSOCIATION:dxr;KEGG_RID:R05688;PROTEIN_CLASS:1.1.1.267

7. 1-hydroxy-2-methyl-2-(E)-butenyl 4-diphosphate reductase (ipdp), EC 1.17.1.2
   H+ + NADH + 1-Hydroxy-2-methyl-2-butenyl 4-diphosphate → H2O + NAD + Isopentenyldiphosphate  (cytosol)
   Genes: smc00016
   Note: PROTEIN_ASSOCIATION:ispH;KEGG_RID:R08209

8. 1-hydroxy-2-methyl-2-(E)-butenyl 4-diphosphate reductase (dmpp), EC 1.17.1.2
   H+ + NADH + 1-Hydroxy-2-methyl-2-butenyl 4-diphosphate → H2O + NAD + DMAPP  (cytosol)
   Genes: smc00016
   Note: PROTEIN_ASSOCIATION:ispH;KEGG_RID:R08210

9. CTP: 2-C-Methyl-D-erythritol 4-phosphate cytidylyltransferase, EC 2.7.7.60
   CTP + 2-C-methyl-D-erythritol4-phosphate ⇌ PPi + 4--cytidine5-diphospho-2-C-methyl-D-erythritol  (cytosol)
   Genes: smc01040
   Note: PROTEIN_ASSOCIATION:ispDF;KEGG_RID:R05633;PROTEIN_CLASS:2.7.7.60

10. ATP: 4-(Cytidine 5'-diphospho)-2-C-methyl-D-erythritol, EC 2.7.1.148
   ATP + 4--cytidine5-diphospho-2-C-methyl-D-erythritol ⇌ ADP + 2-phospho-4--cytidine5-diphospho-2-C-methyl-D-erythritol  (cytosol)
   Genes: smc00862
   Note: PROTEIN_ASSOCIATION:ipk;KEGG_RID:R05634;PROTEIN_CLASS:2.7.1.148

11. 2-Phospho-4-(cytidine 5'-diphospho)-2-C-methyl-D-erythritol, EC 4.6.1.12
   2-phospho-4--cytidine5-diphospho-2-C-methyl-D-erythritol ⇌ 2-C-methyl-D-erythritol2-4-cyclodiphosphate + CMP  (cytosol)
   Genes: smc01040
   Note: PROTEIN_ASSOCIATION:ispDF;KEGG_RID:R05637;PROTEIN_CLASS:4.6.1.12